# Carbon metabolism - Pseudomonas aeruginosa NCGM 1900
KEGG pathway paeb01200
Organism: Pseudomonas aeruginosa NCGM 1900 (Prokaryotes > Bacteria > other Gammaproteobacteria > Pseudomonas)
Derived from the reference map by orthology, which does not show that the pathway is active here.
Class: Pathway map

## Citrate cycle (TCA cycle, Krebs cycle) (module M00009, complete in this genome)
(1) Acetyl-CoA + Oxaloacetate <=> Citrate. Citrate + CoA <=> Acetyl-CoA + H2O + Oxaloacetate (R00351, EC 2.3.3.1, 2.3.3.5). Catalysed by citrate synthase: gltA (NCGM1900_4995); 2-methylcitrate synthase: prpC (NCGM1900_1981).
(2) Citrate => Isocitrate. Citrate <=> cis-Aconitate + H2O (R01325, EC 4.2.1.3). Catalysed by aconitate hydratase: acnA (NCGM1900_5016); aconitate hydratase 2 / 2-methylisocitrate dehydratase: acnB (NCGM1900_4775). Then: Isocitrate <=> cis-Aconitate + H2O (R01900, EC 4.2.1.3). Catalysed by aconitate hydratase: acnA; aconitate hydratase 2 / 2-methylisocitrate dehydratase: acnB. Alternatively: Citrate <=> Isocitrate (R01324, EC 4.2.1.3). Catalysed by aconitate hydratase: acnA; aconitate hydratase 2 / 2-methylisocitrate dehydratase: acnB.
(3) Isocitrate => 2-Oxoglutarate. Isocitrate + NADP+ <=> Oxalosuccinate + NADPH + H+ (R01899, EC 1.1.1.42). Catalysed by isocitrate dehydrogenase: idh (NCGM1900_3889), icd (NCGM1900_3890). Then: Oxalosuccinate <=> 2-Oxoglutarate + CO2 (R00268, EC 1.1.1.42). Catalysed by isocitrate dehydrogenase: idh, icd. Alternatively: Isocitrate + NADP+ <=> 2-Oxoglutarate + CO2 + NADPH + H+ (R00267, EC 1.1.1.42). Catalysed by isocitrate dehydrogenase: idh, icd.
(4) 2-Oxoglutarate + Enzyme N6-(lipoyl)lysine => [Dihydrolipoyllysine-residue succinyltransferase] S-succinyldihydrolipoyllysine. 2-Oxoglutarate + Thiamin diphosphate <=> 3-Carboxy-1-hydroxypropyl-ThPP + CO2 (R00621, EC 1.2.4.2). Catalysed by 2-oxoglutarate dehydrogenase E1 component: kgd (NCGM1900_4990). Then: 3-Carboxy-1-hydroxypropyl-ThPP + Enzyme N6-(lipoyl)lysine <=> [Dihydrolipoyllysine-residue succinyltransferase] S-succinyldihydrolipoyllysine + Thiamin diphosphate (R03316, EC 1.2.4.2). Catalysed by 2-oxoglutarate dehydrogenase E1 component: kgd. Alternatively: 2-Oxoglutarate + Enzyme N6-(lipoyl)lysine <=> [Dihydrolipoyllysine-residue succinyltransferase] S-succinyldihydrolipoyllysine + CO2 (R01700, EC 1.2.4.2). Catalysed by 2-oxoglutarate dehydrogenase E1 component: kgd.
(5) [Dihydrolipoyllysine-residue succinyltransferase] S-succinyldihydrolipoyllysine => Succinyl-CoA + Enzyme N6-(dihydrolipoyl)lysine. Succinyl-CoA + Enzyme N6-(dihydrolipoyl)lysine <=> CoA + [Dihydrolipoyllysine-residue succinyltransferase] S-succinyldihydrolipoyllysine (R02570, EC 2.3.1.61). Catalysed by 2-oxoglutarate dehydrogenase E2 component (dihydrolipoamide succinyltransferase): sucB (NCGM1900_4989).
(6) Enzyme N6-(dihydrolipoyl)lysine => Enzyme N6-(lipoyl)lysine. Enzyme N6-(dihydrolipoyl)lysine + NAD+ <=> Enzyme N6-(lipoyl)lysine + NADH + H+ (R07618, EC 1.8.1.4). Catalysed by dihydrolipoyl dehydrogenase: lpdV (NCGM1900_4281), lpdG (NCGM1900_4988), lpd3 (NCGM1900_5567).
(7) Succinyl-CoA <=> Succinate. ATP + Succinate + CoA <=> ADP + Orthophosphate + Succinyl-CoA (R00405, EC 6.2.1.5). Catalysed by succinyl-CoA synthetase alpha subunit: sucD (NCGM1900_4986); succinyl-CoA synthetase beta subunit: sucC (NCGM1900_4987). Alternatively: Succinyl-CoA + Acetate <=> Acetyl-CoA + Succinate (R10343, EC 2.8.3.18). Catalysed by succinyl-CoA:acetate CoA-transferase: psecoA (NCGM1900_6300).
(8) Succinate <=> Fumarate. Quinone + Succinate <=> Hydroquinone + Fumarate (R02164, EC 1.3.5.1). Catalysed by succinate dehydrogenase flavoprotein subunit: sdhA (NCGM1900_4992); succinate dehydrogenase iron-sulfur subunit: sdhB (NCGM1900_4991); succinate dehydrogenase cytochrome b subunit: sdhC (NCGM1900_4994); succinate dehydrogenase membrane anchor subunit: sdhD (NCGM1900_4993).
(9) Fumarate <=> (S)-Malate. (S)-Malate <=> Fumarate + H2O (R01082, EC 4.2.1.2). Catalysed by fumarate hydratase, class I: fumA (NCGM1900_2161); fumarate hydratase, class II: fumC2 (NCGM1900_1872), fumC (NCGM1900_2301).
(10) (S)-Malate => Oxaloacetate. (S)-Malate + Quinone <=> Oxaloacetate + Hydroquinone (R00361, EC 1.1.5.4). Catalysed by malate dehydrogenase (quinone): mqoB (NCGM1900_2488), mqoA (NCGM1900_2818).

## Glycolysis, core module involving three-carbon compounds (module M00002, complete in this genome)
(1) Glycerone phosphate <=> D-Glyceraldehyde 3-phosphate. D-Glyceraldehyde 3-phosphate <=> Glycerone phosphate (R01015, EC 5.3.1.1). Catalysed by triosephosphate isomerase (TIM): tpiA (NCGM1900_5481).
(2) D-Glyceraldehyde 3-phosphate <=> 3-Phospho-D-glyceroyl phosphate. D-Glyceraldehyde 3-phosphate + Orthophosphate + NAD+ <=> 3-Phospho-D-glyceroyl phosphate + NADH + H+ (R01061, EC 1.2.1.12). Catalysed by glyceraldehyde 3-phosphate dehydrogenase (phosphorylating): gapA (NCGM1900_3104), gapA (NCGM1900_3304).
(3) 3-Phospho-D-glyceroyl phosphate <=> 3-Phospho-D-glycerate. ATP + 3-Phospho-D-glycerate <=> ADP + 3-Phospho-D-glyceroyl phosphate (R01512, EC 2.7.2.3). Catalysed by phosphoglycerate kinase: pgk (NCGM1900_0565).
(4) 3-Phospho-D-glycerate <=> 2-Phospho-D-glycerate. 2-Phospho-D-glycerate <=> 3-Phospho-D-glycerate (R01518, EC 5.4.2.12). Catalysed by 2,3-bisphosphoglycerate-independent phosphoglycerate mutase: pgm (NCGM1900_5889).
(5) 2-Phospho-D-glycerate <=> Phosphoenolpyruvate. 2-Phospho-D-glycerate <=> Phosphoenolpyruvate + H2O (R00658, EC 4.2.1.11). Catalysed by enolase 1/2/3: eno (NCGM1900_2641).
(6) Phosphoenolpyruvate => Pyruvate. ATP + Pyruvate <=> ADP + Phosphoenolpyruvate (R00200, EC 2.7.1.40). Catalysed by pyruvate kinase: pykA (NCGM1900_2157), pykF (NCGM1900_5086).

## Methylcitrate cycle (module M00982, complete in this genome)
(1) Oxaloacetate + Propanoyl-CoA <=> 2-Methylcitrate. 2-Methylcitrate + CoA <=> Propanoyl-CoA + Oxaloacetate + H2O (R00931, EC 2.3.3.5). Catalysed by 2-methylcitrate synthase: prpC.
(2) 2-Methylcitrate => 2-Methyl-trans-aconitate. 2-Methylcitrate <=> 2-Methyl-trans-aconitate + H2O (R11263, EC 4.2.1.117). Catalysed by 2-methylcitrate dehydratase (2-methyl-trans-aconitate forming): NCGM1900_1982.
(3) 2-Methyl-trans-aconitate => (Z)-But-2-ene-1,2,3-tricarboxylate. Reaction R11264. No gene is listed for this step.
* Alternative to steps 2-3: 2-Methylcitrate => (Z)-But-2-ene-1,2,3-tricarboxylate. 2-Methylcitrate <=> (Z)-But-2-ene-1,2,3-tricarboxylate + H2O (R04424, EC 4.2.1.79). Catalysed by 2-methylcitrate dehydratase: prpD (NCGM1900_1984).
(4) (Z)-But-2-ene-1,2,3-tricarboxylate <=> (2S,3R)-3-Hydroxybutane-1,2,3-tricarboxylate. (2S,3R)-3-Hydroxybutane-1,2,3-tricarboxylate <=> (Z)-But-2-ene-1,2,3-tricarboxylate + H2O (R04425, EC 4.2.1.99). Catalysed by aconitate hydratase 2 / 2-methylisocitrate dehydratase: acnB; aconitate hydratase A / 2-methylisocitrate dehydratase: acnA.
(5) (2S,3R)-3-Hydroxybutane-1,2,3-tricarboxylate <=> Succinate. (2S,3R)-3-Hydroxybutane-1,2,3-tricarboxylate <=> Pyruvate + Succinate (R00409, EC 4.1.3.30). Catalysed by isocitrate/methylisocitrate lyase: aceA (NCGM1900_3879); methylisocitrate lyase: prpB (NCGM1900_1980).
(6) Succinate <=> Fumarate. Reaction R02164 (sdhA, sdhB, sdhC, sdhD), as in step 8 of module M00009.
(7) Fumarate <=> (S)-Malate. Reaction R01082 (fumA, fumC2, fumC), as in step 9 of module M00009.
(8) (S)-Malate => Oxaloacetate. Reaction R00361 (mqoB, mqoA), as in step 10 of module M00009.

## Pentose phosphate pathway, non-oxidative phase, fructose-6P => ribose-5P (module M00007, complete in this genome)
(1) D-Fructose 6-phosphate + D-Glyceraldehyde 3-phosphate <=> D-Erythrose 4-phosphate + D-Xylulose 5-phosphate (R01067, EC 2.2.1.1). Catalysed by transketolase: tktA (NCGM1900_0561).
(2) D-Erythrose 4-phosphate + D-Fructose 6-phosphate <=> Sedoheptulose 7-phosphate + D-Glyceraldehyde 3-phosphate. Sedoheptulose 7-phosphate + D-Glyceraldehyde 3-phosphate <=> D-Erythrose 4-phosphate + D-Fructose 6-phosphate (R08575, EC 2.2.1.2). Catalysed by transaldolase: tal (NCGM1900_3618).
(3) Sedoheptulose 7-phosphate + D-Glyceraldehyde 3-phosphate <=> D-Ribose 5-phosphate + D-Xylulose 5-phosphate (R01641, EC 2.2.1.1). Catalysed by transketolase: tktA.
(4) D-Xylulose 5-phosphate <=> D-Ribulose 5-phosphate. D-Ribulose 5-phosphate <=> D-Xylulose 5-phosphate (R01529, EC 5.1.3.1). Catalysed by ribulose-phosphate 3-epimerase: rpe (NCGM1900_0623).
(5) D-Ribulose 5-phosphate <=> D-Ribose 5-phosphate. D-Ribose 5-phosphate <=> D-Ribulose 5-phosphate (R01056, EC 5.3.1.6). Catalysed by ribose 5-phosphate isomerase A: rpiA (NCGM1900_0331).

## Entner-Doudoroff pathway, glucose-6P => glyceraldehyde-3P + pyruvate (module M00008, complete in this genome)
(1) beta-D-Glucose 6-phosphate => D-Glucono-1,5-lactone 6-phosphate. beta-D-Glucose 6-phosphate + NADP+ <=> D-Glucono-1,5-lactone 6-phosphate + NADPH + H+ (R02736, EC 1.1.1.363, 1.1.1.49). Catalysed by glucose-6-phosphate 1-dehydrogenase: zwf (NCGM1900_3119), zwf (NCGM1900_6293).
(2) D-Glucono-1,5-lactone 6-phosphate => 6-Phospho-D-gluconate. D-Glucono-1,5-lactone 6-phosphate + H2O <=> 6-Phospho-D-gluconate (R02035, EC 3.1.1.31). Catalysed by 6-phosphogluconolactonase: pgl (NCGM1900_3120); 6-phosphogluconolactonase: NCGM1900_0755.
(3) 6-Phospho-D-gluconate => 2-Dehydro-3-deoxy-6-phospho-D-gluconate. 6-Phospho-D-gluconate <=> 2-Dehydro-3-deoxy-6-phospho-D-gluconate + H2O (R02036, EC 4.2.1.12). Catalysed by phosphogluconate dehydratase: edd (NCGM1900_3105).
(4) 2-Dehydro-3-deoxy-6-phospho-D-gluconate <=> D-Glyceraldehyde 3-phosphate + Pyruvate (R05605, EC 4.1.2.14). Catalysed by 2-dehydro-3-deoxyphosphogluconate aldolase / (4S)-4-hydroxy-2-oxoglutarate aldolase: edaA (NCGM1900_3121), kdgA (NCGM1900_3168).

## Glycine cleavage system (module M00621, complete in this genome)
(1) Glycine + Lipoylprotein <=> [Protein]-S8-aminomethyldihydrolipoyllysine + CO2 (R03425, EC 1.4.4.2). Catalysed by glycine cleavage system P protein (glycine dehydrogenase): gcvP2 (NCGM1900_4082), gcvP1 (NCGM1900_6009).
(2) [Protein]-S8-aminomethyldihydrolipoyllysine + Tetrahydrofolate <=> Dihydrolipoylprotein + 5,10-Methylenetetrahydrofolate + Ammonia (R04125, EC 2.1.2.10). Catalysed by glycine cleavage system T protein (aminomethyltransferase): gcvT2 (NCGM1900_4086), gcvT (NCGM1900_6011).
(3) Dihydrolipoylprotein => Lipoylprotein. Dihydrolipoylprotein + NAD+ <=> Lipoylprotein + NADH + H+ (R03815, EC 1.8.1.4). Catalysed by dihydrolipoyl dehydrogenase: lpdV, lpdG, lpd3.
(4) From the substrate of step 2: Glycine + Tetrahydrofolate => Ammonia + 5,10-Methylenetetrahydrofolate. Glycine + Tetrahydrofolate + NAD+ <=> 5,10-Methylenetetrahydrofolate + Ammonia + CO2 + NADH + H+ (R01221, EC 1.4.1.27). Catalysed by glycine cleavage system P protein (glycine dehydrogenase): gcvP2, gcvP1; dihydrolipoyl dehydrogenase: lpdV, lpdG, lpd3; glycine cleavage system T protein (aminomethyltransferase): gcvT2, gcvT.

## Serine biosynthesis, glycerate-3P => serine (module M00020, complete in this genome)
(1) 3-Phospho-D-glycerate => 3-Phosphonooxypyruvate. 3-Phospho-D-glycerate + NAD+ <=> 3-Phosphonooxypyruvate + NADH + H+ (R01513, EC 1.1.1.95). Catalysed by D-3-phosphoglycerate dehydrogenase / 2-oxoglutarate reductase: serA (NCGM1900_0315).
(2) 3-Phosphonooxypyruvate => O-Phospho-L-serine. O-Phospho-L-serine + 2-Oxoglutarate <=> 3-Phosphonooxypyruvate + L-Glutamate (R04173, EC 2.6.1.52). Catalysed by phosphoserine aminotransferase: serC (NCGM1900_3136).
(3) O-Phospho-L-serine => L-Serine. O-Phospho-L-serine + H2O <=> L-Serine + Orthophosphate (R00582, EC 3.1.3.3). Catalysed by phosphoserine phosphatase: serB (NCGM1900_5707); phosphoserine / homoserine phosphotransferase: thrH (NCGM1900_4808).

## Cysteine biosynthesis, serine => cysteine (module M00021, complete in this genome)
(1) L-Serine => O-Acetyl-L-serine. L-Serine + Acetyl-CoA <=> O-Acetyl-L-serine + CoA (R00586, EC 2.3.1.30). Catalysed by serine O-acetyltransferase: cysE (NCGM1900_1161).
(2) O-Acetyl-L-serine + Hydrogen sulfide => L-Cysteine. O-Acetyl-L-serine + Hydrogen sulfide <=> L-Cysteine + Acetate (R00897, EC 2.5.1.47). Catalysed by cysteine synthase: NCGM1900_1547, cysK (NCGM1900_3787).

## Phosphate acetyltransferase-acetate kinase pathway, acetyl-CoA => acetate (module M00579, complete in this genome)
(1) Acetyl-CoA <=> Acetyl phosphate. Acetyl-CoA + Orthophosphate <=> CoA + Acetyl phosphate (R00230, EC 2.3.1.8). Catalysed by phosphate acetyltransferase: pta (NCGM1900_1892).
(2) Acetyl phosphate <=> Acetate. ATP + Acetate <=> ADP + Acetyl phosphate (R00315, EC 2.7.2.1). Catalysed by acetate kinase: ackA (NCGM1900_1891).

## Reductive pentose phosphate cycle (Calvin cycle) (module M00165, partly present)
(1) CO2 + D-Ribulose 1,5-bisphosphate => 3-Phospho-D-glycerate. Reaction R00024. No gene is listed for this step.
(2) 3-Phospho-D-glycerate <=> 3-Phospho-D-glyceroyl phosphate. Reaction R01512 (pgk), as in step 3 of module M00002.
(3) 3-Phospho-D-glyceroyl phosphate <=> D-Glyceraldehyde 3-phosphate. Reaction R01061 (gapA), as in step 2 of module M00002.
(4) D-Glyceraldehyde 3-phosphate <=> Glycerone phosphate. Reaction R01015 (tpiA), as in step 1 of module M00002.
(5) D-Glyceraldehyde 3-phosphate + Glycerone phosphate <=> D-Fructose 1,6-bisphosphate. D-Fructose 1,6-bisphosphate <=> Glycerone phosphate + D-Glyceraldehyde 3-phosphate (R01068, EC 4.1.2.13). Catalysed by fructose-bisphosphate aldolase, class II: fda (NCGM1900_0568).
(6) D-Fructose 1,6-bisphosphate => D-Fructose 6-phosphate. D-Fructose 1,6-bisphosphate + H2O <=> D-Fructose 6-phosphate + Orthophosphate (R00762, EC 3.1.3.11). Catalysed by fructose-1,6-bisphosphatase I: fbp (NCGM1900_5867).
(7) D-Fructose 6-phosphate + D-Glyceraldehyde 3-phosphate <=> D-Erythrose 4-phosphate + D-Xylulose 5-phosphate. Reaction R01067 (tktA), as in step 1 of module M00007.
(8) D-Erythrose 4-phosphate + Glycerone phosphate => Sedoheptulose 1,7-bisphosphate. Sedoheptulose 1,7-bisphosphate <=> Glycerone phosphate + D-Erythrose 4-phosphate (R01829, EC 4.1.2.13). Catalysed by fructose-bisphosphate aldolase, class II: fda.
(9) From the product of step 7: D-Erythrose 4-phosphate + D-Fructose 6-phosphate <=> Sedoheptulose 7-phosphate + D-Glyceraldehyde 3-phosphate. Reaction R08575 (tal), as in step 2 of module M00007.
(10) From the product of step 8: Sedoheptulose 1,7-bisphosphate => Sedoheptulose 7-phosphate. Reaction R01845. No gene is listed for this step.
(11) Sedoheptulose 7-phosphate + D-Glyceraldehyde 3-phosphate <=> D-Ribose 5-phosphate + D-Xylulose 5-phosphate. Reaction R01641 (tktA), as in step 3 of module M00007.
(12) D-Ribose 5-phosphate <=> D-Ribulose 5-phosphate. Reaction R01056 (rpiA), as in step 5 of module M00007.
(13) From the product of step 11: D-Xylulose 5-phosphate <=> D-Ribulose 5-phosphate. Reaction R01529 (rpe), as in step 4 of module M00007.
(14) D-Ribulose 5-phosphate => D-Ribulose 1,5-bisphosphate. Reaction R01523. No gene is listed for this step.

## Pentose phosphate pathway (Pentose phosphate cycle) (module M00004, partly present)
(1) beta-D-Glucose 6-phosphate => D-Glucono-1,5-lactone 6-phosphate. Reaction R02736 (zwf), as in step 1 of module M00008. Alternatively: beta-D-Glucose 6-phosphate + NAD+ <=> D-Glucono-1,5-lactone 6-phosphate + NADH + H+ (R10907, EC 1.1.1.363). Catalysed by glucose-6-phosphate 1-dehydrogenase: zwf.
(2) D-Glucono-1,5-lactone 6-phosphate => 6-Phospho-D-gluconate. Reaction R02035 (pgl, NCGM1900_0755), as in step 2 of module M00008.
(3) 6-Phospho-D-gluconate => D-Ribulose 5-phosphate. Reaction R01528 or R10221. No gene is listed for this step.
(4) D-Ribulose 5-phosphate <=> D-Xylulose 5-phosphate. Reaction R01529 (rpe), as in step 4 of module M00007.
(5) From the product of step 3: D-Ribulose 5-phosphate <=> D-Ribose 5-phosphate. Reaction R01056 (rpiA), as in step 5 of module M00007.
(6) D-Ribose 5-phosphate + D-Xylulose 5-phosphate <=> Sedoheptulose 7-phosphate + D-Glyceraldehyde 3-phosphate. Reaction R01641 (tktA), as in step 3 of module M00007.
(7) Sedoheptulose 7-phosphate + D-Glyceraldehyde 3-phosphate <=> D-Erythrose 4-phosphate + D-Fructose 6-phosphate. Reaction R08575 (tal), as in step 2 of module M00007.
(8) D-Erythrose 4-phosphate + D-Xylulose 5-phosphate <=> D-Fructose 6-phosphate + D-Glyceraldehyde 3-phosphate. Reaction R01067 (tktA), as in step 1 of module M00007.
(9) D-Fructose 6-phosphate <=> alpha-D-Glucose 6-phosphate. alpha-D-Glucose 6-phosphate <=> D-Fructose 6-phosphate (R13199, EC 5.3.1.9). Catalysed by glucose-6-phosphate isomerase: pgi (NCGM1900_5462).
(10) alpha-D-Glucose 6-phosphate <=> beta-D-Glucose 6-phosphate (R02739, EC 5.3.1.9). Catalysed by glucose-6-phosphate isomerase: pgi.

## Formaldehyde assimilation, serine pathway (module M00346, partly present)
(1) Glycine => L-Serine. 5,10-Methylenetetrahydrofolate + Glycine + H2O <=> Tetrahydrofolate + L-Serine (R00945, EC 2.1.2.1). Catalysed by glycine hydroxymethyltransferase: glyA (NCGM1900_2444), glyA2 (NCGM1900_4084), glyA2 (NCGM1900_6266).
(2) L-Serine => Hydroxypyruvate. Reaction R00588. No gene is listed for this step.
(3) Hydroxypyruvate => D-Glycerate. D-Glycerate + NAD+ <=> Hydroxypyruvate + NADH + H+ (R01388, EC 1.1.1.29). Catalysed by glycerate dehydrogenase: hprA (NCGM1900_2472).
(4) D-Glycerate => 2-Phospho-D-glycerate. D-Glycerate + ATP <=> 2-Phospho-D-glycerate + ADP (R08572, EC 2.7.1.165). Catalysed by glycerate 2-kinase: ttuD (NCGM1900_5085).
(5) 2-Phospho-D-glycerate <=> Phosphoenolpyruvate. Reaction R00658 (eno), as in step 5 of module M00002.
(6) Phosphoenolpyruvate => Oxaloacetate. Orthophosphate + Oxaloacetate <=> H2O + Phosphoenolpyruvate + CO2 (R00345, EC 4.1.1.31). Catalysed by phosphoenolpyruvate carboxylase: ppc (NCGM1900_2589).
(7) Oxaloacetate <=> (S)-Malate. Reaction R00342. No gene is listed for this step.
(8) (S)-Malate => L-Malyl-CoA. Reaction R01256. No gene is listed for this step.
(9) L-Malyl-CoA <=> Glyoxylate. Reaction R00473. No gene is listed for this step.
(10) Glyoxylate => Glycine. Reaction R00588. No gene is listed for this step.

## Glyoxylate cycle (module M00012, partly present)
(1) Acetyl-CoA + Oxaloacetate <=> Citrate. Reaction R00351 (gltA, prpC), as in step 1 of module M00009.
(2) Citrate => cis-Aconitate. Reaction R01325 (acnA, acnB), as in step 2 of module M00009.
(3) cis-Aconitate => Isocitrate. Reaction R01900 (acnA, acnB), as in step 2 of module M00009.
(4) Isocitrate => Glyoxylate. Isocitrate <=> Succinate + Glyoxylate (R00479, EC 4.1.3.1). Catalysed by isocitrate/methylisocitrate lyase: aceA.
(5) Acetyl-CoA + Glyoxylate <=> (S)-Malate. (S)-Malate + CoA <=> Acetyl-CoA + H2O + Glyoxylate (R00472, EC 2.3.3.9). Catalysed by malate synthase: glcB (NCGM1900_0494).
(6) (S)-Malate <=> Oxaloacetate. Reaction R00342. No gene is listed for this step.

## Further reactions
* Acetyl-CoA => Malonyl-CoA. ATP + Acetyl-CoA + HCO3- <=> ADP + Orthophosphate + Malonyl-CoA (R00742, EC 6.4.1.2). Catalysed by acetyl-CoA carboxylase, biotin carboxylase subunit: accC (NCGM1900_0506), accC (NCGM1900_5587); acetyl-CoA carboxylase carboxyl transferase subunit alpha: accA (NCGM1900_2637); acetyl-CoA carboxylase carboxyl transferase subunit beta: accD (NCGM1900_3187); acetyl-CoA carboxylase biotin carboxyl carrier protein: NCGM1900_0505, accB (NCGM1900_5586).
* 3-Hydroxypropionyl-CoA => Propenoyl-CoA. 3-Hydroxypropionyl-CoA <=> Propenoyl-CoA + H2O (R03045, EC 4.2.1.17). Catalysed by 3-hydroxyacyl-CoA dehydrogenase / enoyl-CoA hydratase / 3-hydroxybutyryl-CoA epimerase: fadB (NCGM1900_4828); 3-hydroxyacyl-CoA dehydrogenase / enoyl-CoA hydratase / 3-hydroxybutyryl-CoA epimerase / enoyl-CoA isomerase: fadB (NCGM1900_3291).
* Crotonoyl-CoA <=> (S)-3-Hydroxybutanoyl-CoA. (S)-3-Hydroxybutanoyl-CoA <=> Crotonoyl-CoA + H2O (R03026, EC 4.2.1.17). Catalysed by 3-hydroxyacyl-CoA dehydrogenase / enoyl-CoA hydratase / 3-hydroxybutyryl-CoA epimerase: fadB; 3-hydroxyacyl-CoA dehydrogenase / enoyl-CoA hydratase / 3-hydroxybutyryl-CoA epimerase / enoyl-CoA isomerase: fadB.
* (S)-3-Hydroxybutanoyl-CoA <=> Acetoacetyl-CoA. (S)-3-Hydroxybutanoyl-CoA + NAD+ <=> Acetoacetyl-CoA + NADH + H+ (R01975, EC 1.1.1.35). Catalysed by 3-hydroxyacyl-CoA dehydrogenase / enoyl-CoA hydratase / 3-hydroxybutyryl-CoA epimerase: fadB; 3-hydroxyacyl-CoA dehydrogenase / enoyl-CoA hydratase / 3-hydroxybutyryl-CoA epimerase / enoyl-CoA isomerase: fadB.
* Acetoacetyl-CoA <=> Acetyl-CoA. 2 Acetyl-CoA <=> CoA + Acetoacetyl-CoA (R00238, EC 2.3.1.9). Catalysed by acetyl-CoA C-acetyltransferase: NCGM1900_1043, NCGM1900_3969, atoB (NCGM1900_4486), NCGM1900_4829, yfcY (NCGM1900_5521).
* Pyruvate => Phosphoenolpyruvate. ATP + Pyruvate + H2O <=> AMP + Phosphoenolpyruvate + Orthophosphate (R00199, EC 2.7.9.2). Catalysed by pyruvate, water dikinase: ppsA (NCGM1900_4793).
* (R)-3-Hydroxybutanoyl-CoA <=> Crotonoyl-CoA. (R)-3-Hydroxybutanoyl-CoA <=> Crotonoyl-CoA + H2O (R03027, EC 4.2.1.55). Catalysed by 3-hydroxybutyryl-CoA dehydratase: phaJ1 (NCGM1900_2978).
* Pyruvate => Oxaloacetate. ATP + Pyruvate + HCO3- <=> ADP + Orthophosphate + Oxaloacetate (R00344, EC 6.4.1.1). Catalysed by pyruvate carboxylase subunit A: accC (NCGM1900_6289); pyruvate carboxylase subunit B: oadA (NCGM1900_6288).
* alpha-D-Glucose => alpha-D-Glucose 6-phosphate. ATP + alpha-D-Glucose <=> ADP + alpha-D-Glucose 6-phosphate (R01786, EC 2.7.1.2). Catalysed by glucokinase: glk (NCGM1900_3106).
* Hydrogen peroxide => Oxygen. 2 Hydrogen peroxide <=> Oxygen + 2 H2O (R00009, EC 1.11.1.6). Catalysed by catalase: katA (NCGM1900_0723), katA (NCGM1900_1695), katB (NCGM1900_2456), NCGM1900_2457, katE (NCGM1900_4334).
* (S)-Malate <=> Pyruvate. (S)-Malate + NAD+ <=> Pyruvate + CO2 + NADH + H+ (R00214, EC 1.1.1.38). Catalysed by malate dehydrogenase (oxaloacetate-decarboxylating): sfcA (NCGM1900_2798).
* Acetate => Acetyl-CoA. ATP + Acetate + CoA <=> AMP + Diphosphate + Acetyl-CoA (R00235, EC 6.2.1.1). Catalysed by acetyl-CoA synthetase: acsA (NCGM1900_1835), NCGM1900_3967, acsB (NCGM1900_5463).
* 10-Formyltetrahydrofolate => 5,10-Methenyltetrahydrofolate. 5,10-Methenyltetrahydrofolate + H2O <=> 10-Formyltetrahydrofolate + H+ (R01655, EC 3.5.4.9). Catalysed by methylenetetrahydrofolate dehydrogenase (NADP+) / methenyltetrahydrofolate cyclohydrolase: folD (NCGM1900_4765).
* 5,10-Methenyltetrahydrofolate => 5,10-Methylenetetrahydrofolate. 5,10-Methylenetetrahydrofolate + NADP+ <=> 5,10-Methenyltetrahydrofolate + NADPH (R01220, EC 1.5.1.5). Catalysed by methylenetetrahydrofolate dehydrogenase (NADP+) / methenyltetrahydrofolate cyclohydrolase: folD.
* 5,10-Methylenetetrahydrofolate => 5-Methyltetrahydrofolate. 5-Methyltetrahydrofolate + NAD+ <=> 5,10-Methylenetetrahydrofolate + NADH + H+ (R07168, EC 1.5.1.54). Catalysed by methylenetetrahydrofolate reductase (NADH): metF (NCGM1900_0438).
* Propanoyl-CoA => Propenoyl-CoA. Electron-transferring flavoprotein + Propanoyl-CoA <=> Reduced electron-transferring flavoprotein + Propenoyl-CoA (R04432, EC 1.3.8.1). Catalysed by butyryl-CoA dehydrogenase: acdA (NCGM1900_3970).
* 3-Oxopropanoate => Acetyl-CoA. 3-Oxopropanoate + CoA + NAD+ <=> Acetyl-CoA + CO2 + NADH + H+ (R00705, EC 1.2.1.18, 1.2.1.27). Catalysed by malonate-semialdehyde dehydrogenase (acetylating) / methylmalonate-semialdehyde dehydrogenase: mmsA (NCGM1900_0121), NCGM1900_2032, mmsA (NCGM1900_2712).
* 3-Oxopropanoate => Acetyl-CoA. 3-Oxopropanoate + CoA + NADP+ <=> Acetyl-CoA + CO2 + NADPH + H+ (R00706, EC 1.2.1.18). Catalysed by malonate-semialdehyde dehydrogenase (acetylating) / methylmalonate-semialdehyde dehydrogenase: mmsA, NCGM1900_2032.
* Oxaloacetate => Phosphoenolpyruvate. ATP + Oxaloacetate <=> ADP + Phosphoenolpyruvate + CO2 (R00341, EC 4.1.1.49). Catalysed by phosphoenolpyruvate carboxykinase (ATP): pckA (NCGM1900_5987).
* (S)-Malate <=> Pyruvate + CO2. (S)-Malate + NADP+ <=> Pyruvate + CO2 + NADPH + H+ (R00216, EC 1.1.1.40). Catalysed by malate dehydrogenase (oxaloacetate-decarboxylating)(NADP+): maeB (NCGM1900_5801).
* D-Ribose 5-phosphate <=> 5-Phospho-alpha-D-ribose 1-diphosphate. ATP + D-Ribose 5-phosphate <=> AMP + 5-Phospho-alpha-D-ribose 1-diphosphate (R01049, EC 2.7.6.1). Catalysed by ribose-phosphate pyrophosphokinase: prs (NCGM1900_5381).
* Pyruvate => Acetyl-CoA. Pyruvate + CoA + NAD+ <=> Acetyl-CoA + CO2 + NADH + H+ (R00209, EC 1.2.1.104). Catalysed by pyruvate dehydrogenase E1 component: aceE (NCGM1900_5767); dihydrolipoyl dehydrogenase: lpdV, lpdG, lpd3; pyruvate dehydrogenase E2 component (dihydrolipoyllysine-residue acetyltransferase): acoC (NCGM1900_0804), aceF (NCGM1900_5769).
* Crotonoyl-CoA => Butanoyl-CoA. Butanoyl-CoA + NAD+ <=> Crotonoyl-CoA + NADH + H+ (R01171, EC 1.3.1.44). Catalysed by enoyl-[acyl-carrier protein] reductase / trans-2-enoyl-CoA reductase (NAD+): NCGM1900_3358.
* Butanoyl-CoA => Crotonoyl-CoA. Butanoyl-CoA + FAD <=> FADH2 + Crotonoyl-CoA (R01175, EC 1.3.8.1). Catalysed by butyryl-CoA dehydrogenase: acdA.
* (S)-3-Hydroxybutanoyl-CoA <=> Acetoacetyl-CoA. (S)-3-Hydroxybutanoyl-CoA + NADP+ <=> Acetoacetyl-CoA + NADPH + H+ (R01976, EC 1.1.1.157). Catalysed by 3-hydroxybutyryl-CoA dehydrogenase: paaH (NCGM1900_2688), paaH (NCGM1900_4946).
* D-Glyceraldehyde 3-phosphate => 3-Phospho-D-glycerate. D-Glyceraldehyde 3-phosphate + NADP+ + H2O <=> 3-Phospho-D-glycerate + NADPH + H+ (R01058, EC 1.2.1.9). Catalysed by glyceraldehyde-3-phosphate dehydrogenase (NADP+): gapB (NCGM1900_4206).
* 2-Oxoglutarate => Succinyl-CoA. 2-Oxoglutarate + CoA + NAD+ <=> Succinyl-CoA + CO2 + NADH + H+ (R08549, EC 1.2.1.105). Catalysed by 2-oxoglutarate dehydrogenase E1 component: kgd; dihydrolipoyl dehydrogenase: lpdV, lpdG, lpd3; 2-oxoglutarate dehydrogenase E2 component (dihydrolipoamide succinyltransferase): sucB.
* alpha-D-Glucose 6-phosphate <=> beta-D-Fructose 6-phosphate (R02740, EC 5.3.1.9). Catalysed by glucose-6-phosphate isomerase: pgi.
* L-Serine => Ammonia + Pyruvate. L-Serine <=> Pyruvate + Ammonia (R00220, EC 4.3.1.17, 4.3.1.19). Catalysed by L-serine dehydratase: sdaA (NCGM1900_4085), sdaB (NCGM1900_6231); threonine dehydratase: ilvA1 (NCGM1900_0332), NCGM1900_1875, ilvA2 (NCGM1900_5246).
* Ammonia => Carbamoyl phosphate. ATP + Ammonia + HCO3- <=> ADP + Carbamoyl phosphate + H2O (R00150, EC 2.7.2.2). Catalysed by carbamate kinase: arcC (NCGM1900_5964).
* Formate => CO2. Formate + NAD+ <=> H+ + CO2 + NADH (R00519, EC 1.17.1.9). Catalysed by formate dehydrogenase major subunit: fdnG (NCGM1900_5548); formate dehydrogenase iron-sulfur subunit: fdnH (NCGM1900_5547); formate dehydrogenase subunit gamma: fdnI (NCGM1900_5546).
* D-Gluconic acid => 6-Phospho-D-gluconate. ATP + D-Gluconic acid <=> ADP + 6-Phospho-D-gluconate (R01737, EC 2.7.1.12). Catalysed by gluconokinase: gntK (NCGM1900_4210).
* Formaldehyde => Formate. S-Formylglutathione + H2O <=> Formate + Glutathione (R00527, EC 3.1.2.12). Catalysed by S-formylglutathione hydrolase: NCGM1900_2648, NCGM1900_3517.
* Formaldehyde => Formate. Formaldehyde + NAD+ + H2O <=> Formate + NADH + H+ (R00604, EC 1.2.1.46). Catalysed by glutathione-independent formaldehyde dehydrogenase: NCGM1900_3506, fdhA (NCGM1900_6272).
* Formaldehyde => Formate. S-(Hydroxymethyl)glutathione + NAD+ <=> S-Formylglutathione + NADH + H+ (R06983, EC 1.1.1.284). Catalysed by S-(hydroxymethyl)glutathione dehydrogenase / alcohol dehydrogenase: adhC (NCGM1900_2647), NCGM1900_3514.

## Modules complete in this genome
* Serine biosynthesis, glycerate-3P => serine (M00020)
* Cysteine biosynthesis, serine => cysteine (M00021)
* Citrate cycle, first carbon oxidation, oxaloacetate => 2-oxoglutarate (M00010)
* Citrate cycle, second carbon oxidation, 2-oxoglutarate => oxaloacetate (M00011)
* Glycolysis, core module involving three-carbon compounds (M00002)
* PRPP biosynthesis, ribose-5P => PRPP (M00005)
* Pentose phosphate pathway, non-oxidative phase, fructose-6P => ribose-5P (M00007)
* Entner-Doudoroff pathway, glucose-6P => glyceraldehyde-3P + pyruvate (M00008)
* Citrate cycle (TCA cycle, Krebs cycle) (M00009)
* Glycine cleavage system (M00621)
* Phosphate acetyltransferase-acetate kinase pathway, acetyl-CoA => acetate (M00579)
* Pyruvate oxidation, pyruvate => acetyl-CoA (M00307)
* Methylcitrate cycle (M00982)
